One subsystem of HepG2_ecModel (SysBioChalmers/EnzymeConstrained_humanModels), a genome-scale metabolic model of an organism or community that the file does not name: 1276 reactions and 126 genes (part 6 of 6).
The model file names no subsystems; reactions are grouped by the subsystem or pathway that their identifiers have in BiGG, VMH, KEGG or MetaCyc, so a group may be only a fragment of its pathway.

reaction | equation | compartment | EC | gene rule | PMID
HMR_6030 | 2-hydroxybutyrate [cytosol] + AKG [extracellular] -> 2-hydroxybutyrate [extracellular] + AKG [cytosol] | several | - | SLC16A6 or SLC16A3 or SLC16A1 or SLC16A4 or SLC16A5 | -
(reversible) | 2-hydroxybutyrate [extracellular] + butyrate [cytosol] -> 2-hydroxybutyrate [cytosol] + butyrate [extracellular] | several | - | SLC16A6 or SLC16A3 or SLC16A1 or SLC16A4 or SLC16A5 | -
(reversible) | (R)-3-hydroxybutanoate [extracellular] + 2-hydroxybutyrate [cytosol] -> (R)-3-hydroxybutanoate [cytosol] + 2-hydroxybutyrate [extracellular] | several | - | SLC16A6 or SLC16A3 or SLC16A1 or SLC16A4 or SLC16A5 | -
(reversible) | 2-hydroxybutyrate [extracellular] + retinoate [cytosol] -> 2-hydroxybutyrate [cytosol] + retinoate [extracellular] | several | - | SLC16A6 or SLC16A3 or SLC16A1 or SLC16A4 or SLC16A5 | -
HMR_6020 | pyruvate [cytosol] + retinoate [extracellular] -> pyruvate [extracellular] + retinoate [cytosol] | several | - | SLC16A6 or SLC16A3 or SLC16A1 or SLC16A4 or SLC16A5 | -
HMR_4928 | H+ [extracellular] + pyruvate [extracellular] -> H+ [cytosol] + pyruvate [cytosol] | several | - | SLC16A6 or SLC16A3 or SLC16A1 or SLC16A4 or SLC16A5 | -
(reversible) | acetoacetate [extracellular] + pyruvate [cytosol] -> acetoacetate [cytosol] + pyruvate [extracellular] | several | - | SLC16A6 or SLC16A3 or SLC16A1 or SLC16A4 or SLC16A5 | -
HMR_6046 | acetoacetate [cytosol] + butyrate [extracellular] -> acetoacetate [extracellular] + butyrate [cytosol] | several | - | SLC16A6 or SLC16A3 or SLC16A1 or SLC16A4 or SLC16A5 | -
HMR_6025 | acetoacetate [extracellular] + AKG [cytosol] -> acetoacetate [cytosol] + AKG [extracellular] | several | - | SLC16A6 or SLC16A3 or SLC16A1 or SLC16A4 or SLC16A5 | -
(reversible) | acetate [extracellular] + acetoacetate [cytosol] -> acetate [cytosol] + acetoacetate [extracellular] | several | - | SLC16A6 or SLC16A3 or SLC16A1 or SLC16A4 or SLC16A5 | -
HMR_6031 | acetate [cytosol] + formate [extracellular] -> acetate [extracellular] + formate [cytosol] | several | - | SLC16A6 or SLC16A3 or SLC16A1 or SLC16A4 or SLC16A5 | -
HMR_6022 | acetate [extracellular] + AKG [cytosol] -> acetate [cytosol] + AKG [extracellular] | several | - | SLC16A6 or SLC16A3 or SLC16A1 or SLC16A4 or SLC16A5 | -
HMR_6032 | acetate [cytosol] + propanoate [extracellular] -> acetate [extracellular] + propanoate [cytosol] | several | - | SLC16A6 or SLC16A3 or SLC16A1 or SLC16A4 or SLC16A5 | -
HMR_6033 | acetate [extracellular] + L-lactate [cytosol] -> acetate [cytosol] + L-lactate [extracellular] | several | - | SLC16A6 or SLC16A3 or SLC16A1 or SLC16A4 or SLC16A5 | -
HMR_6034 | acetate [cytosol] + butyrate [extracellular] -> acetate [extracellular] + butyrate [cytosol] | several | - | SLC16A6 or SLC16A3 or SLC16A1 or SLC16A4 or SLC16A5 | -
(reversible) | acetate [extracellular] + pyruvate [cytosol] -> acetate [cytosol] + pyruvate [extracellular] | several | - | SLC16A6 or SLC16A3 or SLC16A1 or SLC16A4 or SLC16A5 | -
HMR_6035 | acetate [cytosol] + retinoate [extracellular] -> acetate [extracellular] + retinoate [cytosol] | several | - | SLC16A6 or SLC16A3 or SLC16A1 or SLC16A4 or SLC16A5 | -
(reversible) | acetate [extracellular] + formate [cytosol] -> acetate [cytosol] + formate [extracellular] | several | - | SLC16A6 or SLC16A3 or SLC16A1 or SLC16A4 or SLC16A5 | -
(reversible) | acetate [cytosol] + AKG [extracellular] -> acetate [extracellular] + AKG [cytosol] | several | - | SLC16A6 or SLC16A3 or SLC16A1 or SLC16A4 or SLC16A5 | -
(reversible) | acetate [extracellular] + propanoate [cytosol] -> acetate [cytosol] + propanoate [extracellular] | several | - | SLC16A6 or SLC16A3 or SLC16A1 or SLC16A4 or SLC16A5 | -
(reversible) | acetate [cytosol] + L-lactate [extracellular] -> acetate [extracellular] + L-lactate [cytosol] | several | - | SLC16A6 or SLC16A3 or SLC16A1 or SLC16A4 or SLC16A5 | -
(reversible) | acetate [extracellular] + butyrate [cytosol] -> acetate [cytosol] + butyrate [extracellular] | several | - | SLC16A6 or SLC16A3 or SLC16A1 or SLC16A4 or SLC16A5 | -
HMR_6027 | AKG [cytosol] + butyrate [extracellular] -> AKG [extracellular] + butyrate [cytosol] | several | - | SLC16A6 or SLC16A3 or SLC16A1 or SLC16A4 or SLC16A5 | -
HMR_4933 | AKG [extracellular] + Na+ [extracellular] -> AKG [cytosol] + Na+ [cytosol] | several | - | SLC25A19 | -
HMR_6014 | AKG [cytosol] + pyruvate [extracellular] -> AKG [extracellular] + pyruvate [cytosol] | several | - | SLC16A6 or SLC16A3 or SLC16A1 or SLC16A4 or SLC16A5 | -
HMR_5992 | AKG [extracellular] + 3 Na+ [extracellular] -> AKG [cytosol] + 3 Na+ [cytosol] | several | - | SLC13A3 | -
HMR_6023 | AKG [cytosol] + formate [extracellular] -> AKG [extracellular] + formate [cytosol] | several | - | SLC16A6 or SLC16A3 or SLC16A1 or SLC16A4 or SLC16A5 | -
(reversible) | AKG [extracellular] + pyruvate [cytosol] -> AKG [cytosol] + pyruvate [extracellular] | several | - | SLC16A6 or SLC16A3 or SLC16A1 or SLC16A4 or SLC16A5 | -
HMR_6024 | AKG [cytosol] + propanoate [extracellular] -> AKG [extracellular] + propanoate [cytosol] | several | - | SLC16A6 or SLC16A3 or SLC16A1 or SLC16A4 or SLC16A5 | -
(reversible) | AKG [extracellular] + formate [cytosol] -> AKG [cytosol] + formate [extracellular] | several | - | SLC16A6 or SLC16A3 or SLC16A1 or SLC16A4 or SLC16A5 | -
HMR_6026 | AKG [cytosol] + L-lactate [extracellular] -> AKG [extracellular] + L-lactate [cytosol] | several | - | SLC16A6 or SLC16A3 or SLC16A1 or SLC16A4 or SLC16A5 | -
(reversible) | AKG [extracellular] + propanoate [cytosol] -> AKG [cytosol] + propanoate [extracellular] | several | - | SLC16A6 or SLC16A3 or SLC16A1 or SLC16A4 or SLC16A5 | -
HMR_6028 | AKG [cytosol] + retinoate [extracellular] -> AKG [extracellular] + retinoate [cytosol] | several | - | SLC16A6 or SLC16A3 or SLC16A1 or SLC16A4 or SLC16A5 | -
(reversible) | acetoacetate [cytosol] + AKG [extracellular] -> acetoacetate [extracellular] + AKG [cytosol] | several | - | SLC16A6 or SLC16A3 or SLC16A1 or SLC16A4 or SLC16A5 | -
(reversible) | acetoacetate [extracellular] + formate [cytosol] -> acetoacetate [cytosol] + formate [extracellular] | several | - | SLC16A6 or SLC16A3 or SLC16A1 or SLC16A4 or SLC16A5 | -
(reversible) | acetoacetate [cytosol] + L-lactate [extracellular] -> acetoacetate [extracellular] + L-lactate [cytosol] | several | - | SLC16A6 or SLC16A3 or SLC16A1 or SLC16A4 or SLC16A5 | -
(reversible) | acetoacetate [extracellular] + propanoate [cytosol] -> acetoacetate [cytosol] + propanoate [extracellular] | several | - | SLC16A6 or SLC16A3 or SLC16A1 or SLC16A4 or SLC16A5 | -
HMR_6037 | formate [cytosol] + propanoate [extracellular] -> formate [extracellular] + propanoate [cytosol] | several | - | SLC16A6 or SLC16A3 or SLC16A1 or SLC16A4 or SLC16A5 | -
HMR_6038 | formate [extracellular] + L-lactate [cytosol] -> formate [cytosol] + L-lactate [extracellular] | several | - | SLC16A6 or SLC16A3 or SLC16A1 or SLC16A4 or SLC16A5 | -
HMR_6016 | formate [cytosol] + pyruvate [extracellular] -> formate [extracellular] + pyruvate [cytosol] | several | - | SLC16A6 or SLC16A3 or SLC16A1 or SLC16A4 or SLC16A5 | -
HMR_6039 | butyrate [cytosol] + formate [extracellular] -> butyrate [extracellular] + formate [cytosol] | several | - | SLC16A6 or SLC16A3 or SLC16A1 or SLC16A4 or SLC16A5 | -
HMR_6048 | butyrate [extracellular] + L-lactate [cytosol] -> butyrate [cytosol] + L-lactate [extracellular] | several | - | SLC16A6 or SLC16A3 or SLC16A1 or SLC16A4 or SLC16A5 | -
HMR_6019 | butyrate [cytosol] + pyruvate [extracellular] -> butyrate [extracellular] + pyruvate [cytosol] | several | - | SLC16A6 or SLC16A3 or SLC16A1 or SLC16A4 or SLC16A5 | -
(reversible) | butyrate [extracellular] + pyruvate [cytosol] -> butyrate [cytosol] + pyruvate [extracellular] | several | - | SLC16A6 or SLC16A3 or SLC16A1 or SLC16A4 or SLC16A5 | -
HMR_6043 | butyrate [cytosol] + propanoate [extracellular] -> butyrate [extracellular] + propanoate [cytosol] | several | - | SLC16A6 or SLC16A3 or SLC16A1 or SLC16A4 or SLC16A5 | -
(reversible) | butyrate [extracellular] + formate [cytosol] -> butyrate [cytosol] + formate [extracellular] | several | - | SLC16A6 or SLC16A3 or SLC16A1 or SLC16A4 or SLC16A5 | -
HMR_6051 | butyrate [cytosol] + retinoate [extracellular] -> butyrate [extracellular] + retinoate [cytosol] | several | - | SLC16A6 or SLC16A3 or SLC16A1 or SLC16A4 or SLC16A5 | -
(reversible) | butyrate [extracellular] + propanoate [cytosol] -> butyrate [cytosol] + propanoate [extracellular] | several | - | SLC16A6 or SLC16A3 or SLC16A1 or SLC16A4 or SLC16A5 | -
(reversible) | AKG [extracellular] + butyrate [cytosol] -> AKG [cytosol] + butyrate [extracellular] | several | - | SLC16A6 or SLC16A3 or SLC16A1 or SLC16A4 or SLC16A5 | -
HMR 9623 | AKG [cytosol] + dehydroepiandrosterone sulfate [extracellular] -> AKG [extracellular] + dehydroepiandrosterone sulfate [cytosol] | several | - | SLC22A7 or SLC22A11 | -
(reversible) | AKG [extracellular] + L-lactate [cytosol] -> AKG [cytosol] + L-lactate [extracellular] | several | - | SLC16A6 or SLC16A3 or SLC16A1 or SLC16A4 or SLC16A5 | -
HMR 9624 | AKG [cytosol] + estrone 3-sulfate [extracellular] -> AKG [extracellular] + estrone 3-sulfate [cytosol] | several | - | SLC22A7 or SLC22A11 | -
(reversible) | AKG [extracellular] + retinoate [cytosol] -> AKG [cytosol] + retinoate [extracellular] | several | - | SLC16A6 or SLC16A3 or SLC16A1 or SLC16A4 or SLC16A5 | -
(reversible) | 2-hydroxybutyrate [extracellular] + AKG [cytosol] -> 2-hydroxybutyrate [cytosol] + AKG [extracellular] | several | - | SLC16A6 or SLC16A3 or SLC16A1 or SLC16A4 or SLC16A5 | -
HMR_6040 | formate [cytosol] + retinoate [extracellular] -> formate [extracellular] + retinoate [cytosol] | several | - | SLC16A6 or SLC16A3 or SLC16A1 or SLC16A4 or SLC16A5 | -
(reversible) | formate [extracellular] + pyruvate [cytosol] -> formate [cytosol] + pyruvate [extracellular] | several | - | SLC16A6 or SLC16A3 or SLC16A1 or SLC16A4 or SLC16A5 | -
(reversible) | formate [cytosol] + L-lactate [extracellular] -> formate [extracellular] + L-lactate [cytosol] | several | - | SLC16A6 or SLC16A3 or SLC16A1 or SLC16A4 or SLC16A5 | -
(reversible) | formate [extracellular] + propanoate [cytosol] -> formate [cytosol] + propanoate [extracellular] | several | - | SLC16A6 or SLC16A3 or SLC16A1 or SLC16A4 or SLC16A5 | -
HMR_6042 | L-lactate [cytosol] + propanoate [extracellular] -> L-lactate [extracellular] + propanoate [cytosol] | several | - | SLC16A6 or SLC16A3 or SLC16A1 or SLC16A4 or SLC16A5 | -
HMR_5998 | H+ [extracellular] + L-lactate [extracellular] -> H+ [cytosol] + L-lactate [cytosol] | several | - | SLC16A6 or SLC16A3 or SLC16A1 or SLC16A4 or SLC16A5 | -
HMR_6018 | L-lactate [cytosol] + pyruvate [extracellular] -> L-lactate [extracellular] + pyruvate [cytosol] | several | - | SLC16A6 or SLC16A3 or SLC16A1 or SLC16A4 or SLC16A5 | -
(reversible) | L-lactate [extracellular] + pyruvate [cytosol] -> L-lactate [cytosol] + pyruvate [extracellular] | several | - | SLC16A6 or SLC16A3 or SLC16A1 or SLC16A4 or SLC16A5 | -
HMR_6049 | L-lactate [cytosol] + retinoate [extracellular] -> L-lactate [extracellular] + retinoate [cytosol] | several | - | SLC16A6 or SLC16A3 or SLC16A1 or SLC16A4 or SLC16A5 | -
(reversible) | L-lactate [extracellular] + propanoate [cytosol] -> L-lactate [cytosol] + propanoate [extracellular] | several | - | SLC16A6 or SLC16A3 or SLC16A1 or SLC16A4 or SLC16A5 | -
(reversible) | propanoate [extracellular] + pyruvate [cytosol] -> propanoate [cytosol] + pyruvate [extracellular] | several | - | SLC16A6 or SLC16A3 or SLC16A1 or SLC16A4 or SLC16A5 | -
HMR_6017 | propanoate [cytosol] + pyruvate [extracellular] -> propanoate [extracellular] + pyruvate [cytosol] | several | - | SLC16A6 or SLC16A3 or SLC16A1 or SLC16A4 or SLC16A5 | -
(reversible) | propanoate [extracellular] + retinoate [cytosol] -> propanoate [cytosol] + retinoate [extracellular] | several | - | SLC16A6 or SLC16A3 or SLC16A1 or SLC16A4 or SLC16A5 | -
HMR_6044 | propanoate [cytosol] + retinoate [extracellular] -> propanoate [extracellular] + retinoate [cytosol] | several | - | SLC16A6 or SLC16A3 or SLC16A1 or SLC16A4 or SLC16A5 | -
(reversible) | acetoacetate [extracellular] + retinoate [cytosol] -> acetoacetate [cytosol] + retinoate [extracellular] | several | - | SLC16A6 or SLC16A3 or SLC16A1 or SLC16A4 or SLC16A5 | -
(reversible) | pyruvate [extracellular] + retinoate [cytosol] -> pyruvate [cytosol] + retinoate [extracellular] | several | - | SLC16A6 or SLC16A3 or SLC16A1 or SLC16A4 or SLC16A5 | -
(reversible) | acetate [extracellular] + retinoate [cytosol] -> acetate [cytosol] + retinoate [extracellular] | several | - | SLC16A6 or SLC16A3 or SLC16A1 or SLC16A4 or SLC16A5 | -
(reversible) | formate [extracellular] + retinoate [cytosol] -> formate [cytosol] + retinoate [extracellular] | several | - | SLC16A6 or SLC16A3 or SLC16A1 or SLC16A4 or SLC16A5 | -
(reversible) | L-lactate [extracellular] + retinoate [cytosol] -> L-lactate [cytosol] + retinoate [extracellular] | several | - | SLC16A6 or SLC16A3 or SLC16A1 or SLC16A4 or SLC16A5 | -
(reversible) | butyrate [extracellular] + retinoate [cytosol] -> butyrate [cytosol] + retinoate [extracellular] | several | - | SLC16A6 or SLC16A3 or SLC16A1 or SLC16A4 or SLC16A5 | -
(reversible) | acetoacetate [extracellular] + butyrate [cytosol] -> acetoacetate [cytosol] + butyrate [extracellular] | several | - | SLC16A6 or SLC16A3 or SLC16A1 or SLC16A4 or SLC16A5 | -
(reversible) | butyrate [cytosol] + L-lactate [extracellular] -> butyrate [extracellular] + L-lactate [cytosol] | several | - | SLC16A6 or SLC16A3 or SLC16A1 or SLC16A4 or SLC16A5 | -
HMR_9601 | beta-alanine [extracellular] + chloride [extracellular] + 2 Na+ [extracellular] -> beta-alanine [cytosol] + chloride [cytosol] + 2 Na+ [cytosol] | several | - | ENSG00000087916 or SLC6A6 or SLC6A9 | -
HMR 9602 | beta-alanine [extracellular] + 2 chloride [extracellular] + 3 Na+ [extracellular] -> beta-alanine [cytosol] + 2 chloride [cytosol] + 3 Na+ [cytosol] | several | - | SLC6A12 | -
HMR 9603 | betaine [extracellular] + 2 chloride [extracellular] + 3 Na+ [extracellular] -> betaine [cytosol] + 2 chloride [cytosol] + 3 Na+ [cytosol] | several | - | SLC6A12 | -
HMR 9604 | 4-aminobutyrate [extracellular] + 2 chloride [extracellular] + 3 Na+ [extracellular] -> 4-aminobutyrate [cytosol] + 2 chloride [cytosol] + 3 Na+ [cytosol] | several | - | SLC6A12 | -
HMR 9613 | 4-aminobutyrate [extracellular] + chloride [extracellular] + 2 Na+ [extracellular] -> 4-aminobutyrate [cytosol] + chloride [cytosol] + 2 Na+ [cytosol] | several | - | SLC6A11 | -
HMR_7651 | estradiol-17beta 3-glucuronide [extracellular] + HCO3- [cytosol] -> estradiol-17beta 3-glucuronide [cytosol] + HCO3- [extracellular] | several | - | SLCO4A1 | -
HMR_7650 | ATP [cytosol] + estradiol-17beta 3-glucuronide [cytosol] + H2O [cytosol] -> ADP [cytosol] + estradiol-17beta 3-glucuronide [extracellular] + Pi [cytosol] | several | - | ABCC4 | -
HMR_8076 | 2 HCO3- [cytosol] + Na+ [cytosol] -> 2 HCO3- [extracellular] + Na+ [extracellular] | several | - | SLC4A7 | -
HMR_8077 | 3 HCO3- [cytosol] + Na+ [cytosol] -> 3 HCO3- [extracellular] + Na+ [extracellular] | several | - | SLC4A7 | -
HMR_8847 | dehydroepiandrosterone sulfate [extracellular] + HCO3- [cytosol] -> dehydroepiandrosterone sulfate [cytosol] + HCO3- [extracellular] | several | - | SLCO2B1 | -
HMR_5445 | ATP [cytosol] + H2O [cytosol] + S-glutathionyl-ethacrynic acid [cytosol] -> ADP [cytosol] + Pi [cytosol] + S-glutathionyl-ethacrynic acid [extracellular] | several | - | ABCC5 | -
HMR_5444 | ATP [cytosol] + H2O [cytosol] + S-glutathionyl-2-4-dinitrobenzene [cytosol] -> ADP [cytosol] + Pi [cytosol] + S-glutathionyl-2-4-dinitrobenzene [extracellular] | several | - | ABCC5 | -
HMR_6244 | 2 K+ [cytosol] + 2 Na+ [extracellular] + serotonin [extracellular] -> 2 K+ [extracellular] + 2 Na+ [cytosol] + serotonin [cytosol] | several | - | SLC6A4 | -
HMR_6243 | serotonin [cytosol] -> serotonin [extracellular] | several | - | SLC22A3 or SLC29A4 | -
(reversible) | serotonin [extracellular] -> serotonin [cytosol] | several | - | SLC22A3 or SLC29A4 | -
(reversible) | noradrenaline [extracellular] -> noradrenaline [cytosol] | several | - | SLC22A3 or SLC29A4 | -
HMR_6241 | noradrenaline [cytosol] -> noradrenaline [extracellular] | several | - | SLC22A3 or SLC29A4 | -
HMR_7637 | 2 ATP [cytosol] + 2 H2O [cytosol] + 3 noradrenaline [cytosol] -> 2 ADP [cytosol] + 3 noradrenaline [extracellular] + 2 Pi [cytosol] | several | - | SLC18A2 | -
HMR 9581 | guanidine [cytosol] -> guanidine [extracellular] | several | - | SLC22A3 | -
HMR 9582 | guanidine [extracellular] + H+ [extracellular] -> guanidine [cytosol] + H+ [cytosol] | several | - | SLC47A1 | -
(reversible) | guanidine [extracellular] -> guanidine [cytosol] | several | - | SLC22A3 | -
HMR 9583 | metformin [cytosol] -> metformin [extracellular] | several | - | SLC22A2 or SLC22A1 | -
HMR 9584 | H+ [extracellular] + metformin [extracellular] -> H+ [cytosol] + metformin [cytosol] | several | - | SLC47A1 | -
(reversible) | metformin [extracellular] -> metformin [cytosol] | several | - | SLC22A2 or SLC22A1 | -
HMR_0018 | cholesterol [cytosol] -> cholesterol [extracellular] | several | - | NPC1L1 | -
(reversible) | cholesterol [extracellular] -> cholesterol [cytosol] | several | - | NPC1L1 | -
HMR_1911 | ATP [cytosol] + cholesterol [cytosol] + H2O [cytosol] -> ADP [cytosol] + cholesterol [extracellular] + Pi [cytosol] | several | - | ABCG5 or ABCG8 or ABCA1 | -
HMR_0444 | glycerol [cytosol] -> glycerol [extracellular] | several | - | AQP3 | -
(reversible) | glycerol [extracellular] -> glycerol [cytosol] | several | - | AQP3 | -
HMR 0770 | glucosylceramide pool [cytosol] -> glucosylceramide pool [extracellular] | several | - | GLTP | -
(reversible) | glucosylceramide pool [extracellular] -> glucosylceramide pool [cytosol] | several | - | GLTP | -
HMR_1086 | leukotriene E4 [cytosol] -> leukotriene E4 [extracellular] | several | - | - | -
(reversible) | leukotriene E4 [extracellular] -> leukotriene E4 [cytosol] | several | - | - | -
HMR_3959 | O2- [cytosol] -> O2- [extracellular] | several | - | - | -
(reversible) | O2- [extracellular] -> O2- [cytosol] | several | - | - | -
HMR_4249 | xanthurenate [cytosol] -> xanthurenate [extracellular] | several | - | - | -
(reversible) | xanthurenate [extracellular] -> xanthurenate [cytosol] | several | - | - | -
HMR_4321 | fructose [cytosol] -> fructose [extracellular] | several | - | SLC2A9 or SLC2A11 or SLC2A8 or SLC2A2 | -
HMR_8872 | fructose [extracellular] + Na+ [extracellular] -> fructose [cytosol] + Na+ [cytosol] | several | - | SLC5A9 | -
(reversible) | fructose [extracellular] -> fructose [cytosol] | several | - | SLC2A9 or SLC2A11 or SLC2A8 or SLC2A2 | -
HMR_4858 | galactose [cytosol] -> galactose [extracellular] | several | - | SLC2A3 or SLC2A1 or SLC2A8 or SLC2A2 or SLC2A10 | -
HMR_8876 | galactose [extracellular] + Na+ [extracellular] -> galactose [cytosol] + Na+ [cytosol] | several | - | SLC5A9 | -
(reversible) | galactose [extracellular] -> galactose [cytosol] | several | - | SLC2A3 or SLC2A1 or SLC2A8 or SLC2A2 or SLC2A10 | -
HMR_4861 | inositol [cytosol] -> inositol [extracellular] | several | - | SLC2A13 | -
HMR_8911 | inositol [extracellular] + Na+ [extracellular] -> inositol [cytosol] + Na+ [cytosol] | several | - | SLC5A3 | -
HMR_8912 | inositol [extracellular] + 2 Na+ [extracellular] -> inositol [cytosol] + 2 Na+ [cytosol] | several | - | SLC5A11 or SLC5A3 | -
HMR_9611 | H+ [extracellular] + inositol [extracellular] -> H+ [cytosol] + inositol [cytosol] | several | - | SLC2A13 | -
(reversible) | inositol [extracellular] -> inositol [cytosol] | several | - | SLC2A13 | -
HMR_4931 | cystine [extracellular] + glutamate [cytosol] -> cystine [cytosol] + glutamate [extracellular] | several | - | SLC7A11 or SLC3A2 | -
HMR_4932 | glutamate [extracellular] + H+ [extracellular] + K+ [cytosol] + 3 Na+ [extracellular] -> glutamate [cytosol] + H+ [cytosol] + K+ [extracellular] + 3 Na+ [cytosol] | several | - | SLC1A2 | -
HMR_5330 | glutamate [extracellular] + Na+ [extracellular] -> glutamate [cytosol] + Na+ [cytosol] | several | - | SLC1A2 or SLC25A20 | -
HMR_4947 | UTP [cytosol] -> UTP [extracellular] | several | - | - | -
(reversible) | UTP [extracellular] -> UTP [cytosol] | several | - | - | -
HMR_4954 | choline [cytosol] -> choline [extracellular] | several | - | SLC44A1 or SLC44A2 or SLC44A5 or SLC44A3 or SLC22A5 or SLC44A4 | -
(reversible) | choline [extracellular] -> choline [cytosol] | several | - | SLC44A1 or SLC44A2 or SLC44A5 or SLC44A3 or SLC22A5 or SLC44A4 | -
HMR_4973 | mannose [cytosol] -> mannose [extracellular] | several | - | SLC2A3 or SLC2A1 or SLC2A2 | -
HMR_4975 | mannose [extracellular] + Na+ [extracellular] -> mannose [cytosol] + Na+ [cytosol] | several | - | SLC5A9 | -
(reversible) | mannose [extracellular] -> mannose [cytosol] | several | - | SLC2A3 or SLC2A1 or SLC2A2 | -
HMR_4994 | spermidine [cytosol] -> spermidine [extracellular] | several | - | SLC22A1 | -
(reversible) | spermidine [extracellular] -> spermidine [cytosol] | several | - | SLC22A1 | -
HMR_4999 | histamine [cytosol] -> histamine [extracellular] | several | - | SLC22A3 | -
(reversible) | histamine [extracellular] -> histamine [cytosol] | several | - | SLC22A3 | -
HMR_7633 | 2 ATP [cytosol] + 2 H2O [cytosol] + 3 histamine [cytosol] -> 2 ADP [cytosol] + 3 histamine [extracellular] + 2 Pi [cytosol] | several | - | SLC18A2 | -
HMR_5000 | ethanol [cytosol] -> ethanol [extracellular] | several | - | - | -
(reversible) | ethanol [extracellular] -> ethanol [cytosol] | several | - | - | -
HMR_5003 | cytidine [cytosol] -> cytidine [extracellular] | several | - | SLC29A1 | -
(reversible) | cytidine [extracellular] -> cytidine [cytosol] | several | - | SLC29A1 | -
HMR_5008 | deoxyuridine [cytosol] -> deoxyuridine [extracellular] | several | - | SLC29A1 | -
(reversible) | deoxyuridine [extracellular] -> deoxyuridine [cytosol] | several | - | SLC29A1 | -
HMR_5010 | pyridoxamine [cytosol] -> pyridoxamine [extracellular] | several | - | - | -
(reversible) | pyridoxamine [extracellular] -> pyridoxamine [cytosol] | several | - | - | -
HMR_5029 | glucose [cytosol] -> glucose [extracellular] | several | - | SLC2A3 or SLC2A9 or SLC2A1 or SLC2A11 or SLC2A8 or SLC5A2 or SLC2A6 or SLC2A2 or SLC2A14 or SLC2A4 or SLC2A10 | -
HMR_5450 | glucose [extracellular] + Na+ [extracellular] -> glucose [cytosol] + Na+ [cytosol] | several | - | SLC5A9 or SLC5A2 or SLC5A11 | -
(reversible) | glucose [extracellular] -> glucose [cytosol] | several | - | SLC2A3 or SLC2A9 or SLC2A1 or SLC2A11 or SLC2A8 or SLC5A2 or SLC2A6 or SLC2A2 or SLC2A14 or SLC2A4 or SLC2A10 | -
HMR_5032 | adenosine [cytosol] -> adenosine [extracellular] | several | - | SLC29A1 or SLC29A4 | -
(reversible) | adenosine [extracellular] -> adenosine [cytosol] | several | - | SLC29A1 or SLC29A4 | -
HMR_5034 | thymidine [cytosol] -> thymidine [extracellular] | several | - | SLC29A1 | -
(reversible) | thymidine [extracellular] -> thymidine [cytosol] | several | - | SLC29A1 | -
HMR_5035 | uridine [cytosol] -> uridine [extracellular] | several | - | SLC29A1 | -
(reversible) | uridine [extracellular] -> uridine [cytosol] | several | - | SLC29A1 | -
HMR_5037 | guanosine [cytosol] -> guanosine [extracellular] | several | - | SLC29A1 | -
(reversible) | guanosine [extracellular] -> guanosine [cytosol] | several | - | SLC29A1 | -
HMR_5042 | inosine [cytosol] -> inosine [extracellular] | several | - | SLC29A1 | -
(reversible) | inosine [extracellular] -> inosine [cytosol] | several | - | SLC29A1 | -
HMR_5198 | albumin [cytosol] -> albumin [extracellular] | several | - | - | -
(reversible) | albumin [extracellular] -> albumin [cytosol] | several | - | - | -
HMR_5296 | methanol [cytosol] -> methanol [extracellular] | several | - | - | -
(reversible) | methanol [extracellular] -> methanol [cytosol] | several | - | - | -
HMR_5446 | ATP [cytosol] + H2O [cytosol] + urate [cytosol] -> ADP [cytosol] + Pi [cytosol] + urate [extracellular] | several | - | ABCC4 | -
HMR_9198 | urate [extracellular] -> urate [cytosol] | several | - | SLC2A9 | -
HMR_5987 | Fe2+ [extracellular] + H+ [extracellular] -> Fe2+ [cytosol] + H+ [cytosol] | several | - | SLC11A2 or SLC40A1 | -
HMR_9197 | Fe2+ [cytosol] -> Fe2+ [extracellular] | several | - | SLC40A1 | -
HMR_5989 | H+ [extracellular] + zinc [extracellular] -> H+ [cytosol] + zinc [cytosol] | several | - | SLC7A6 or SLC39A14 or SLC11A2 or SLC39A8 or SLC39A5 or SLC39A6 or SLC39A3 or SLC39A1 or SLC39A4 or SLC39A10 | -
HMR_6370 | zinc [cytosol] -> zinc [extracellular] | several | - | SLC30A1 | -
HMR_6254 | leukotriene A4 [cytosol] -> leukotriene A4 [extracellular] | several | - | - | -
(reversible) | leukotriene A4 [extracellular] -> leukotriene A4 [cytosol] | several | - | - | -
HMR_6257 | reverse triiodthyronine [cytosol] -> reverse triiodthyronine [extracellular] | several | - | SLCO4A1 | -
(reversible) | reverse triiodthyronine [extracellular] -> reverse triiodthyronine [cytosol] | several | - | SLCO4A1 | -
HMR_6366 | deoxyguanosine [cytosol] -> deoxyguanosine [extracellular] | several | - | SLC29A1 | -
(reversible) | deoxyguanosine [extracellular] -> deoxyguanosine [cytosol] | several | - | SLC29A1 | -
HMR_6367 | deoxyadenosine [cytosol] -> deoxyadenosine [extracellular] | several | - | SLC29A1 | -
(reversible) | deoxyadenosine [extracellular] -> deoxyadenosine [cytosol] | several | - | SLC29A1 | -
HMR_6368 | deoxycytidine [cytosol] -> deoxycytidine [extracellular] | several | - | SLC29A1 | -
(reversible) | deoxycytidine [extracellular] -> deoxycytidine [cytosol] | several | - | SLC29A1 | -
HMR_6424 | alpha-tocotrienol [cytosol] -> alpha-tocotrienol [extracellular] | several | - | - | -
(reversible) | alpha-tocotrienol [extracellular] -> alpha-tocotrienol [cytosol] | several | - | - | -
HMR_6462 | gamma-tocopherol [cytosol] -> gamma-tocopherol [extracellular] | several | - | - | -
(reversible) | gamma-tocopherol [extracellular] -> gamma-tocopherol [cytosol] | several | - | - | -
HMR_6474 | alpha-tocopherol [cytosol] -> alpha-tocopherol [extracellular] | several | - | - | -
(reversible) | alpha-tocopherol [extracellular] -> alpha-tocopherol [cytosol] | several | - | - | -
HMR_6505 | riboflavin [cytosol] -> riboflavin [extracellular] | several | - | - | -
(reversible) | riboflavin [extracellular] -> riboflavin [cytosol] | several | - | - | -
HMR_6516 | hydrogen-cyanide [cytosol] -> hydrogen-cyanide [extracellular] | several | - | - | -
(reversible) | hydrogen-cyanide [extracellular] -> hydrogen-cyanide [cytosol] | several | - | - | -
HMR_7635 | 3 adrenaline [cytosol] + 2 ATP [cytosol] + 2 H2O [cytosol] -> 2 ADP [cytosol] + 3 adrenaline [extracellular] + 2 Pi [cytosol] | several | - | SLC18A2 | -
(reversible) | adrenaline [extracellular] -> adrenaline [cytosol] | several | - | SLC29A4 | -
HMR_9192 | adrenaline [cytosol] -> adrenaline [extracellular] | several | - | SLC29A4 | -
HMR_7690 | PNP [cytosol] -> PNP [extracellular] | several | - | - | -
(reversible) | PNP [extracellular] -> PNP [cytosol] | several | - | - | -
HMR_7735 | heme [cytosol] -> heme [extracellular] | several | - | SLC46A1 | -
(reversible) | heme [extracellular] -> heme [cytosol] | several | - | SLC46A1 | -
HMR_7896 | ethanolamine [cytosol] -> ethanolamine [extracellular] | several | - | - | -
(reversible) | ethanolamine [extracellular] -> ethanolamine [cytosol] | several | - | - | -
HMR 7898 | ITP [cytosol] -> ITP [extracellular] | several | - | - | -
(reversible) | ITP [extracellular] -> ITP [cytosol] | several | - | - | -
HMR 7900 | dITP [cytosol] -> dITP [extracellular] | several | - | - | -
(reversible) | dITP [extracellular] -> dITP [cytosol] | several | - | - | -
HMR_7905 | ADP-ribose [cytosol] -> ADP-ribose [extracellular] | several | - | - | -
(reversible) | ADP-ribose [extracellular] -> ADP-ribose [cytosol] | several | - | - | -
HMR_7994 | vitamin D2 [cytosol] -> vitamin D2 [extracellular] | several | - | - | -
(reversible) | vitamin D2 [extracellular] -> vitamin D2 [cytosol] | several | - | - | -
HMR_8057 | ebastine [cytosol] -> ebastine [extracellular] | several | - | - | -
(reversible) | ebastine [extracellular] -> ebastine [cytosol] | several | - | - | -
HMR_8081 | L-dopa [cytosol] -> L-dopa [extracellular] | several | - | SLC16A10 | -
(reversible) | L-dopa [extracellular] -> L-dopa [cytosol] | several | - | SLC16A10 | -
HMR_8225 | acetyl-CoA [cytosol] -> acetyl-CoA [Golgi apparatus] | several | - | SLC33A1 | -
(reversible) | acetyl-CoA [Golgi apparatus] -> acetyl-CoA [cytosol] | several | - | SLC33A1 | -
HMR_8340 | L-arabinose [cytosol] -> L-arabinose [extracellular] | several | - | - | -
(reversible) | L-arabinose [extracellular] -> L-arabinose [cytosol] | several | - | - | -
HMR 8374 | chitin-component [cytosol] -> chitin-component [extracellular] | several | - | - | -
(reversible) | chitin-component [extracellular] -> chitin-component [cytosol] | several | - | - | -
HMR 8567 | maltodecaose [cytosol] -> maltodecaose [extracellular] | several | - | - | -
(reversible) | maltodecaose [extracellular] -> maltodecaose [cytosol] | several | - | - | -
HMR_8586 | maltose [cytosol] -> maltose [extracellular] | several | - | SLC2A3 | -
(reversible) | maltose [extracellular] -> maltose [cytosol] | several | - | SLC2A3 | -
HMR_8676 | L-carnitine [cytosol] -> L-carnitine [extracellular] | several | - | SLC22A5 | -
HMR_8677 | L-carnitine [extracellular] + Na+ [extracellular] -> L-carnitine [cytosol] + Na+ [cytosol] | several | - | SLC22A5 | -
(reversible) | L-carnitine [extracellular] -> L-carnitine [cytosol] | several | - | SLC22A5 | -
HMR_8678 | cortisol [cytosol] -> cortisol [extracellular] | several | - | - | -
(reversible) | cortisol [extracellular] -> cortisol [cytosol] | several | - | - | -
HMR_8846 | dehydroascorbic acid [cytosol] -> dehydroascorbic acid [extracellular] | several | - | SLC2A3 or SLC2A1 or SLC2A4 | -
(reversible) | dehydroascorbic acid [extracellular] -> dehydroascorbic acid [cytosol] | several | - | SLC2A3 or SLC2A1 or SLC2A4 | -
HMR_8867 | D-xylose [cytosol] -> D-xylose [extracellular] | several | - | SLC2A3 | -
(reversible) | D-xylose [extracellular] -> D-xylose [cytosol] | several | - | SLC2A3 | -
HMR_8878 | globoside [cytosol] -> globoside [extracellular] | several | - | - | -
(reversible) | globoside [extracellular] -> globoside [cytosol] | several | - | - | -
HMR_8901 | GQ1b [cytosol] -> GQ1b [extracellular] | several | - | - | -
(reversible) | GQ1b [extracellular] -> GQ1b [cytosol] | several | - | - | -
HMR_9173 | XTP [cytosol] -> XTP [extracellular] | several | - | - | -
(reversible) | XTP [extracellular] -> XTP [cytosol] | several | - | - | -
HMR 9176 | estriol [cytosol] -> estriol [extracellular] | several | - | - | -
(reversible) | estriol [extracellular] -> estriol [cytosol] | several | - | - | -
HMR 9178 | etiocholanolone [cytosol] -> etiocholanolone [extracellular] | several | - | - | -
(reversible) | etiocholanolone [extracellular] -> etiocholanolone [cytosol] | several | - | - | -
HMR_9183 | ADP-glucose [cytosol] -> ADP-glucose [extracellular] | several | - | - | -
(reversible) | ADP-glucose [extracellular] -> ADP-glucose [cytosol] | several | - | - | -
HMR 9184 | ADP-mannose [cytosol] -> ADP-mannose [extracellular] | several | - | - | -
(reversible) | ADP-mannose [extracellular] -> ADP-mannose [cytosol] | several | - | - | -
HMR 9185 | D-ribulose [cytosol] -> D-ribulose [extracellular] | several | - | - | -
(reversible) | D-ribulose [extracellular] -> D-ribulose [cytosol] | several | - | - | -
HMR_9643 | G00040 [cytosol] -> G00040 [extracellular] | several | - | - | -
(reversible) | G00040 [extracellular] -> G00040 [cytosol] | several | - | - | -
HMR_9731 | glycophosphatidylinositol-(GPI)-anchored-protein-precursor [cytosol] -> glycophosphatidylinositol-(GPI)-anchored-protein-precursor [extracellular] | several | - | - | -
(reversible) | glycophosphatidylinositol-(GPI)-anchored-protein-precursor [extracellular] -> glycophosphatidylinositol-(GPI)-anchored-protein-precursor [cytosol] | several | - | - | -
HMR_4312 | D-glucitol [cytosol] -> D-glucitol [extracellular] | several | - | ARCN1 or COPE or COPA or COPB1 or COPG2 or COPG1 or COPB2 | -
(reversible) | D-glucitol [extracellular] -> D-glucitol [cytosol] | several | - | ARCN1 or COPE or COPA or COPB1 or COPG2 or COPG1 or COPB2 | -

Subsystem: Transport, extracellular